2702.516 (emmamglass/bacterialvaginosis_interactions), a genome-scale metabolic model of Gardnerella vaginalis: subsystems with one or two reactions
The model file names no subsystems; reactions are grouped by the subsystem or pathway that their identifiers have in BiGG, VMH, KEGG or MetaCyc, so a group may be only a fragment of its pathway.
Gene identifiers with a prefix, such as gva:HMPREF0424_1052, appear to be sequence matches in KEGG and can belong to other species.

D-Alanine metabolism
1. ALAR (rxn38030_c), EC 5.1.1.1
   L-Alanine <=> D-Alanine  (cytosol)
   Genes: gva:HMPREF0424_1052 or coa:DR71_1499 or rrs:RoseRS_2559
2. ALAALAr (rxn38070_c), EC 6.3.2.4
   ATP + 2 D-Alanine => ADP + Phosphate + H+ + Ala-Ala  (cytosol)
   Genes: gva:HMPREF0424_1233

Synthesis and degradation of ketone bodies
1. Hydroxymethylglutaryl Coa Synthase, Mitochondrial (rxn30395_c), EC 2.3.3.10, 4.1.3.5
   Acetoacetyl-CoA + H2O + Acetyl-CoA => HMG-CoA + CoA + H+  (cytosol)
   Genes: gva:HMPREF0424_0359

Biotin metabolism
1. Biotin:CoA ligase (AMP-forming) (rxn00792_c), EC 6.2.1.11, 6.3.4.10, 6.3.4.11
   BIOT + ATP => Biotinyl-5-AMP + PPi  (cytosol)
   Genes: wci:WS105_0555 or gva:HMPREF0424_1201
2. Biotinyl-5'-AMP:apo-[carboxylase] ligase (AMP-forming) (rxn06864_c), EC 6.3.4.10, 6.3.4.11, 6.3.4.15
   Apo-[carboxylase] + Biotinyl-5-AMP <=> Holo-[carboxylase] + AMP + 2 H+  (cytosol)
   Genes: wci:WS105_0555 or gva:HMPREF0424_1201

enterobacterial common antigen biosynthesis
1. Udp-N-Acetyl-D-Glucosamine:Undecaprenyl-Phosphate N-Acetyl-D-Glucosamine Phosphotransferase (rxn08040_c), EC 2.7.8.33
   UDP-N-acetylglucosamine + Undecaprenylphosphate <=> Undecaprenyl diphospho N-acetyl-glucosamine + UMP  (cytosol)
   Genes: gva:HMPREF0424_1083

molybdenum cofactor biosynthesis
1. ATP:molybdopterin adenylyltransferase (rxn16574_c), EC 2.7.7.75
   Molybdopterin + ATP <=> 5'-O-{[({[(5aR,8R,9aR)-2-amino-4-oxo-6-sulfanyl-7-sulfido-3,5,5a,8,9a,10-hexahydro-4H-pyrano[3,2-g]pteridin-8-yl]methoxy}phosphinato)oxy]phosphinato}adenosine + PPi  (cytosol)
   Genes: bbay:A4V04_07180
2. Adenylyl-Molybdopterin:Molybdate Molybdate Transferase (Amp-Forming) (rxn16583_c), EC 2.10.1.1
   Molybdate + 5'-O-{[({[(5aR,8R,9aR)-2-amino-4-oxo-6-sulfanyl-7-sulfido-3,5,5a,8,9a,10-hexahydro-4H-pyrano[3,2-g]pteridin-8-yl]methoxy}phosphinato)oxy]phosphinato}adenosine + H+ <=> Mo-molybdopterin + H2O + AMP  (cytosol)
   Genes: iva:Isova_2221 or aai:AARI_04680

Sulfur metabolism
1. alkanesulfonate, reduced-FMN:oxygen oxidoreductase (rxn07204_c), EC 1.14.14.5
   Alkanesulfonate + O2 + FMNH2 <=> Sulfite + RCHO + H2O + FMN  (cytosol)
   Genes: pam:PANA_1376

cyanate degradation
1. Carbonic acid hydro-lyase (rxn37640_c), EC 4.2.1.1
   H+ + H2CO3 <=> H2O + CO2  (cytosol)
   Genes: gva:HMPREF0424_0017

Styrene degradation
1. Acrylamidase (rxn38278_c), EC 3.5.1.4
   Acrylamide + H2O => Acrylate + NH3  (cytosol)
   Genes: lagg:B0E33_10030 or vei:Veis_0353

Tryptophan metabolism
1. Indole Acetamide Hydrolase (rxn38702_c), EC 3.5.1.4
   Indole-3-acetamide + H2O => Indoleacetate + NH3  (cytosol)
   Genes: lagg:B0E33_10030 or vei:Veis_0353
2. Acetyl-CoA:aralkylamine N-acetyltransferase (rxn02084_c), EC 2.3.1.87
   Serotonin + Acetyl-CoA => N-Acetylserotonin + CoA + H+  (cytosol)
   Genes: sff:FOB90_08355

Ascorbate and aldarate metabolism
1. rxn07486 (rxn07486_c), EC 2.7.1.69
   L-Ascorbate + Protein N-pros-phosphohistidine <=> L-Ascorbate 6-phosphate + Protein histidine  (cytosol)
   Genes: gva:HMPREF0424_1267 or gva:HMPREF0424_1266 or gva:HMPREF0424_1264 or gva:HMPREF0424_0633

Pentose and glucuronate interconversions
1. GALU (rxn38117_c), EC 2.7.7.9
   UTP + Glucose-1-phosphate <=> PPi + UDP-glucose  (cytosol)
   Genes: gva:HMPREF0424_0790

Chloroalkane and chloroalkene degradation
1. Reduced Ferredoxin:Acetylene Oxidoreductase (Atp-Hydrolysing) (rxn06926_c), EC 1.18.6.1
   Ethyne + H2O + ATP + H+ + Reducedferredoxin <=> Ethylene + ADP + Phosphate + Oxidizedferredoxin  (cytosol)
   Genes: mdv:C5Q96_04625 or con:TQ29_04800
2. cis-3-Chloro-2-propene-1-ol:NAD+ oxidoreductase (rxn14089_c), EC 1.1.1.1
   cis-3-Chloro-2-propene-1-ol + NAD <=> cis-3-Chloroallyl aldehyde + NADH + H+  (cytosol)
   Genes: gva:HMPREF0424_0254

Glyoxylate and dicarboxylate metabolism
1. Phosphoglycolate Phosphatase, Glyoxysomal (rxn35247_c), EC 3.1.3.18
   2-Phosphoglycolate + H2O => Glycolate + Phosphate  (cytosol)
   Genes: cter:A606_04300 or gva:HMPREF0424_0795
2. Formyltetrahydrofolate Hydrolase (rxn32194_c), EC 3.5.1.10
   H2O + 10-Formyltetrahydrofolate <=> Formate + H+ + Tetrahydrofolate  (cytosol)
   Genes: sali:L593_08190

ribose phosphorylation
1. D-Ribose Pyranase (rxn11775_c), EC 5.-.-.-, 5.4.99.-, 5.4.99.62
   Ribose <=> beta-D-Ribofuranose  (cytosol)
   Genes: gva:HMPREF0424_1335

Aminoacyl-tRNA biosynthesis
1. Glu-Trna(Gln):L-Glutamine Amido-Ligase(Adp-Forming) (rxn10534_c), EC 6.3.5.7
   Glu-tRNA(Gln) + H2O + ATP + L-Glutamine <=> Gln-tRNA(Gln) + ADP + Phosphate + L-Glutamate + H+  (cytosol)
   Genes: nac:AQV86_03005 or gva:HMPREF0424_0105 or gvg:HMPREF0421_20063 or gvg:HMPREF0421_20065
2. Asp-tRNA(Asn):L-glutamine amido-ligase (ADP-forming) (rxn11595_c), EC 6.3.5.6
   Asn-tRNA(Asn) + ADP + Phosphate + L-Glutamate + 2 H+ <=> Asp-tRNA(Asn) + H2O + ATP + L-Glutamine  (cytosol)
   Genes: nac:AQV86_03005 or gva:HMPREF0424_0105 or gvg:HMPREF0421_20063 or gvg:HMPREF0421_20065

superpathway of seleno-compound metabolism
1. O3-Acetyl-L-serine acetate-lyase (adding hydrogen sulfide) (rxn35480_c), EC 2.5.1.47
   Selenide + O-Acetyl-L-serine <=> Selenocysteine + Acetate  (cytosol)
   Genes: pfla:Pflav_073950 or gvg:HMPREF0421_21031

Butirosin and neomycin biosynthesis
1. FMN reductase (rxn13939_c), EC 1.5.1.-, 1.5.1.29, 1.5.1.38
   NADPH + FMN + H+ <=> NADP + FMNH2  (cytosol)
   Genes: gvg:HMPREF0421_20229

Butanoate metabolism
1. 4-Hydroxybutanoate:NAD+ oxidoreductase (rxn38972_c), EC 1.1.1.61, 1.2.1.16
   4-Oxobutanoate + NADH + H+ <=> 4-Hydroxybutanoate + NAD  (cytosol)
   Genes: gva:HMPREF0424_0561
2. butanal dehydrogenase (rxn34627_c), EC 1.2.1.10, 1.2.1.57, 1.2.1.87
   Butanal + NAD + CoA <=> Butyryl-CoA + NADH + H+  (cytosol)
   Genes: gva:HMPREF0424_0254

Naphthalene degradation
1. Alcohol:Nad+ Oxidoreductase (rxn31891_c), EC 1.1.1.1
   (2-Naphthyl)methanol + NAD <=> 2-Naphthaldehyde + NADH + H+  (cytosol)
   Genes: gva:HMPREF0424_0254
2. 1-Hydroxymethylnaphthalene:Nad+ Oxidoreductase (rxn04726_c), EC 1.1.1.1
   1-Naphthalenemethanol + NAD <=> 1-Naphthaldehyde + NADH + H+  (cytosol)
   Genes: gva:HMPREF0424_0254

Fatty Acid Degradation
1. primary_alcohol:NAD+ oxidoreductase (rxn05871_c), EC 1.1.1.1, 1.1.1.71
   1-Alcohol + NAD <=> NADH + H+ + RCHO  (cytosol)
   Genes: gva:HMPREF0424_0254
2. Acetyl-Coa C-Acyltransferase, Putative / 3-Ketoacyl-Coa Thiolase, Putative (rxn31210_c), EC 2.3.1.9
   2 Acetyl-CoA <=> CoA + Acetoacetyl-CoA  (cytosol)
   Genes: gva:HMPREF0424_0362

Chlorocyclohexane and chlorobenzene degradation
1. Chloroacetic acid halidohydrolase (rxn03599_c), EC 3.8.1.2, 3.8.1.3
   Chloroacetic acid + H2O <=> Cl- + H+ + Glycolate  (cytosol)
   Genes: gva:HMPREF0424_0848

Ubiquinone and other terpenoid-quinone biosynthesis
1. rxn04673 (rxn04673_c), EC 2.5.1.-
   1-4-Dihydroxy-2-naphthoate + Phytyl diphosphate => Demethylphylloquinone + CO2 + PPi + 2 H+  (cytosol)
   Genes: gva:HMPREF0424_0615
2. Tyrosine Transaminase (rxn37937_c), EC 2.6.1.1, 2.6.1.5, 2.6.1.57
   L-Tyrosine + 2-Oxoglutarate <=> L-Glutamate + p-hydroxyphenylpyruvate  (cytosol)
   Genes: gva:HMPREF0424_0235 or gva:HMPREF0424_1220

Biosynthesis of ansamycins
1. 1-deoxy-1-imino-D-erythrose 4-phosphate synthase (rxn38499_c), EC 2.2.1.1
   Aminofructose 6-phosphate + ribose-5-phosphate <=> Iminoerythrose 4-phosphate + Sedoheptulose7-phosphate  (cytosol)
   Genes: apv:Apar_0129 or gva:HMPREF0424_0902

Histidine metabolism
1. 5-Amino-2-oxopentanoate:2-oxoglutarate aminotransferase (rxn38148_c), EC 2.6.1.9
   imidazole acetol-phosphate + L-Glutamate <=> L-histidinol-phosphate + 2-Oxoglutarate  (cytosol)
   Genes: gva:HMPREF0424_0235

Inositol phosphate metabolism
1. 1D-myo-Inositol 1-phosphate phosphohydrolase (rxn30897_c), EC 3.1.3.25
   Inositol 1-phosphate + H2O => L-Inositol + Phosphate  (cytosol)
   Genes: gva:HMPREF0424_0896
2. 1D-myo-Inositol 4-phosphate phosphohydrolase (rxn28169_c), EC 3.1.3.25
   Inositol 4-phosphate + H2O => Phosphate + L-Inositol  (cytosol)
   Genes: gva:HMPREF0424_0896

Glutathione metabolism
1. Cytosol Aminopeptidase (rxn31689_c), EC 3.4.11.1, 3.4.11.2, 3.4.11.23
   R-S-Cysteinylglycine + H2O <=> R-S-Alanine + Glycine  (cytosol)
   Genes: gva:HMPREF0424_1149
2. L-cysteinylglycine dipeptidase (rxn32991_c), EC 3.4.11.1, 3.4.11.2, 3.4.11.23
   Cys-Gly + H2O <=> Glycine + L-Cysteine  (cytosol)
   Genes: gva:HMPREF0424_1149

N-Glycan biosynthesis
1. GDPmannose:dolichyl-phosphate O-beta-D-mannosyltransferase (rxn05918_c), EC 2.4.1.83
   Dolichyl phosphate + H+ + GDP-mannose <=> Dolichyl phosphate D-mannose + GDP  (cytosol)
   Genes: mag:amb1082 or nsr:NS506_07821

Phenylpropanoid biosynthesis
1. Beta-D-Glucosyl-2-Coumarinate Glucohydrolase (rxn33569_c), EC 3.2.1.21
   beta-D-Glucosyl-2-coumarinate + H2O <=> 2-Coumarinate + beta-D-Glucose  (cytosol)
   Genes: now:GBF35_11770 or noa:BKM31_32915

Fatty acid elongation
1. Acetyl-Coa C-Acyltransferase, Putative / 3-Ketoacyl-Coa Thiolase, Putative (rxn19980_c), EC 2.3.1.16, 2.3.1.9
   Acetyl-CoA + Butyryl-CoA <=> 3-Oxohexanoyl-CoA + CoA  (cytosol)
   Genes: gva:HMPREF0424_0362

lactose degradation II
1. 3-Ketolactose Hydrolase (rxn38162_c), EC 3.2.1.23
   3-Ketolactose + H2O <=> 3-Keto-beta-D-galactose + beta-D-Glucose  (cytosol)
   Genes: bbp:BBPR_0482 or bbf:BBB_0459

Limonene and pinene degradation
1. 4-isopropenyl-7-methyloxepan-2-one lactonohydrolase (rxn14136_c), EC 3.1.1.83
   (4S,7R)-4-Isopropenyl-7-methyl-2-oxo-oxepanone + H2O => (3S)-6-Hydroxy-3-isopropenyl-heptanoate + H+  (cytosol)
   Genes: lmoi:VV02_08280

Caprolactam degradation
1. epsilon-Caprolactone lactonohydrolase (rxn02663_c), EC 3.1.1.-, 3.1.1.17
   2-Oxepanone + H2O => 6-Hydroxyhexanoate + H+  (cytosol)
   Genes: lmoi:VV02_08280

Glycosphingolipid biosynthesis - ganglio series
1. N-Acetyl-D-galactosaminyl-(N-acetylneuraminyl)-D-galactosyl-D- glucosylceramide N-acetylhexosaminohydrolase (rxn15478_c), EC 3.2.1.52
   GM2 + H2O <=> N-Acetyl-beta-D-galactosamine + GM3  (cytosol)
   Genes: vig:BKP57_05100

Steroid hormone biosynthesis
1. Estrone 3-sulfate sulfohydrolase (rxn02798_c), EC 3.1.6.1, 3.1.6.2
   Estrone 3-sulfate + H2O => Estrone + Sulfate + H+  (cytosol)
   Genes: vir:X953_15095

glycerol degradation V
1. Phosphoenolpyruvate:glycerone phosphotransferase (rxn00745_c), EC 2.7.1.121
   Glycerone + Phosphoenolpyruvate => Pyruvate + Glycerone-phosphate  (cytosol)
   Genes: acta:C1701_17790

poly(ribitol phosphate) wall teichoic acid biosynthesis I (B. subtilis)
1. Udp-N-Acetyl-D-Mannosamine:N-Acetyl-Beta-D-Glucosaminyldiphosphoundecaprenol Beta-1,4-N-Acetylmannosaminyltransferase (rxn03852_c), EC 2.4.1.187
   UDP-N-acetyl-D-mannosamine + Undecaprenyl diphospho N-acetyl-glucosamine <=> N-Acetyl-beta-D-mannosaminyl-1,4-N-acetyl-D- glucosaminyldiphosphoundecaprenol + UDP  (cytosol)

Carotenoid biosynthesis
1. 4,4'-Diapophytoene:Fad Oxidoreductase (rxn39847_c), EC 1.3.8.o
   3 FADH2 + 4,4'-Diaponeurosporene => Dehydrosqualene + 3 FAD  (cytosol)
2. 4,4'-Diapophytoene:Fad Oxidoreductase (rxn07468_c), EC 1.3.8.2
   Dehydrosqualene => 4,4'-Diaponeurosporene + 6 H+  (cytosol)

glycogen degradation I
1. Maltodextrin Phosphorylase (rxn26127_c), EC 2.4.1.1
   Maltotetraose + Phosphate <=> Amylotriose + Glucose-1-phosphate  (cytosol)
2. RXN0-5183 (rxn26128_c), EC 3.2.1.20
   H2O + Amylotriose <=> Maltose + ALPHA-D-GLUCOSE  (cytosol)

pyoverdine I biosynthesis
1. RXN-11126 (rxn21417_c)
   2 N5-formyl-N5-hydroxy-L-ornithine + L-Lysine + L-Glutamate + L-Arginine + 2 L-Serine + L-Tyrosine + 2 L-Threonine + L-2,4-Diaminobutyrate <=> ferribactin + 12 H2O  (cytosol)
2. rxn42091_c
   11 ATP + L-Glutamate + L-Lysine + L-Arginine + 2 L-Serine + L-Tyrosine + 2 L-Threonine + L-2,4-Diaminobutyrate + 2 N5-formyl-N5-hydroxy-L-ornithine <=> H2O + 11 PPi + 11 AMP + 22 H+ + ferribactin  (cytosol)

hypotaurine degradation
1. rxn42436_c, EC 2.6.1.77
   Pyruvate + Hypotaurine <=> 2-sulfinoacetaldehyde + L-Alanine  (cytosol)
2. rxn44232_c
   2-sulfinoacetaldehyde + H2O <=> Acetaldehyde + Sulfite  (cytosol)

pyridoxal 5'-phosphate biosynthesis II
1. Pyridoxal 5'-Phosphate Synthase (Glutamine Hydrolyzing) (rxn21635_c), EC 4.3.3.6
   L-Glutamine + ribose-5-phosphate + Glyceraldehyde3-phosphate => 3 H2O + Phosphate + Pyridoxal phosphate + L-Glutamate + H+  (cytosol)

assimilatory sulfate reduction II
1. SULFITE-REDUCTASE-FERREDOXIN-RXN (rxn27266_c), EC 1.8.7.1
   6 Oxidized-ferredoxins + 3 H2O + H2S <=> 6 Reduced-ferredoxins + 6 H+ + Sulfite  (cytosol)

superpathay of heme b biosynthesis from glutamate
1. HemG (rxn28099_c), EC 1.3.3.4
   3 O2 + ProtoporphyrinogenIX <=> 3 H2O2 + Protoporphyrin  (cytosol)

superpathway of phospholipid biosynthesis I (bacteria)
1. Rxnqt-4383.M (rxn28238_c), EC 2.3.1.15
   strcoa + Glycerol-3-phosphate <=> 1-octadecanoyl-sn-glycerol 3-phosphate + CoA  (cytosol)

archaetidylserine and archaetidylethanolamine biosynthesis
1. rxn45744_c
   (2S)-2,3-bis{[(3R,7R,11R)-3,7,11,15-tetramethylhexadecyl]oxy}propyl phosphate + 16 Oxidized-ferredoxins <=> 2,3-Bis-O-(geranylgeranyl)glycerol 1-phosphate + 16 H+ + 16 Reduced-ferredoxins  (cytosol)
2. rxn46348_c, EC 1.3.1.101
   8 NAD(P)+ + (2S)-2,3-bis{[(3R,7R,11R)-3,7,11,15-tetramethylhexadecyl]oxy}propyl phosphate <=> 8 H+ + 2,3-Bis-O-(geranylgeranyl)glycerol 1-phosphate + 8 NADH-P-OR-NOP  (cytosol)

indole-3-acetate degradation
1. Anthranilate Hydroxylase (rxn17066_c), EC 1.14.12.1
   NADH-P-OR-NOP + O2 + 3 H+ + Anthranilate <=> NAD(P)+ + CO2 + NH3 + Catechol  (cytosol)

fructoselysine and psicoselysine degradation
1. rxn11510 (rxn11510_c), EC 2.7.1.-, 2.7.1.218
   ATP + fructoselysine <=> Fructoselysine 6-phosphate + ADP + H+  (cytosol)

superpathway of ergosterol biosynthesis I
1. squalene synthase (rxn23431_c), EC 2.5.1.21
   2 Farnesyldiphosphate + NADH-P-OR-NOP <=> 2 PPi + H+ + Supraene + NAD(P)+  (cytosol)

L-methionine biosynthesis IV (archaea)
1. rxn41427_c, EC 2.8.1.m
   3 H+ + H2S + L-Aspartate4-semialdehyde + 2 Reduced-ferredoxins <=> H2O + Homocysteine + 2 Oxidized-ferredoxins  (cytosol)

hydrogen production I
1. bifurcating [FeFe] hydrogenase (rxn22535_c), EC 1.12.1.4
   NAD + 2 H2 + 2 Oxidized-ferredoxins <=> NADH + 3 H+ + 2 Reduced-ferredoxins  (cytosol)

iron reduction and absorption
1. RXN-9458.ce (rxn25583_c)
   2 Fe2+ [extracellular] <=> 2 Fe2+ [cytosol]